# Cardiolipin Biosynthesis CL(18:1(9Z)/20:4(5Z,8Z,11Z,14Z)/20:4(5Z,8Z,11Z,14Z)/20:4(8Z,11Z,14Z,17Z)) (SMP0099530, PW100553)

Organism: Drosophila melanogaster
Category: Metabolite Pathway / Metabolic

## Description
Cardiolipin (CL) is an important component of the inner mitochondrial membrane where it constitutes about 20% of the total lipid composition. It is essential for the optimal function of numerous enzymes that are involved in mitochondrial energy metabolism (Wikipedia). Cardiolipin biosynthesis occurs mainly in the mitochondria, but there also exists an alternative synthesis route for CDP-diacylglycerol that takes place in the endoplasmic reticulum. This second route may supplement this pathway. All membrane-localized enzymes are coloured dark green in the image. First, dihydroxyacetone phosphate (or glycerone phosphate) from glycolysis is used by the cytosolic enzyme glycerol-3-phosphate dehydrogenase [NAD(+)] to synthesize sn-glycerol 3-phosphate. Second, the mitochondrial outer membrane enzyme glycerol-3-phosphate acyltransferase esterifies an acyl-group to the sn-1 position of sn-glycerol 3-phosphate to form 1-acyl-sn-glycerol 3-phosphate (lysophosphatidic acid or LPA). Third, the enzyme 1-acyl-sn-glycerol-3-phosphate acyltransferase converts LPA into phosphatidic acid (PA or 1,2-diacyl-sn-glycerol 3-phosphate) by esterifying an acyl-group to the sn-2 position of the glycerol backbone. PA is then transferred to the inner mitochondrial membrane to continue cardiolipin synthesis. Fourth, magnesium-dependent phosphatidate cytidylyltransferase catalyzes the conversion of PA into CDP-diacylglycerol. Fifth, CDP-diacylglycerol--glycerol-3-phosphate 3-phosphatidyltransferase synthesizes phosphatidylglycerophosphate (PGP). Sixth, phosphatidylglycerophosphatase and protein-tyrosine phosphatase dephosphorylates PGP to form phosphatidylglycerol (PG). Last, cardiolipin synthase catalyzes the synthesis of cardiolipin by transferring a phosphatidyl group from a second CDP-diacylglycerol to PG. It requires a divalent metal cation cofactor.

## Reactions and transport
1. NADH + Dihydroxyacetone phosphate + Hydrogen Ion => NAD + Glycerol 3-phosphate; catalyst: Glycerol-3-phosphate dehydrogenase [NAD(+)], cytoplasmic (Gpdh)
2. Oleoyl-CoA + Glycerol 3-phosphate => Coenzyme A + LPA(18:1(9Z)/0:0); catalyst: BcDNA.GH07066 (mino)
3. LPA(18:1(9Z)/0:0) + Arachidonyl-CoA => PA(18:1(9Z)/20:4(5Z,8Z,11Z,14Z)) + Coenzyme A; catalyst: 1-acyl-sn-glycerol-3-phosphate acyltransferase (Agpat1)
4. Transport: PA(18:1(9Z)/20:4(5Z,8Z,11Z,14Z)) [Mitochondrial Outer Membrane] => PA(18:1(9Z)/20:4(5Z,8Z,11Z,14Z)) [Mitochondrial Inner Membrane]
5. PA(18:1(9Z)/20:4(5Z,8Z,11Z,14Z)) + Cytidine triphosphate => CDP-DG(18:1(9Z)/20:4(5Z,8Z,11Z,14Z)) + Pyrophosphate; catalyst: Phosphatidate cytidylyltransferase (CdsA-RA); EC 2.7.7.41
6. CDP-DG(18:1(9Z)/20:4(5Z,8Z,11Z,14Z)) + Glycerol 3-phosphate => Cytidine monophosphate + PGP(18:1(9Z)/20:4(5Z,8Z,11Z,14Z)); catalyst: CDP-diacylglycerol--glycerol-3-phosphate 3-phosphatidyltransferase (PL D); EC 2.7.8.5
7. Water + PGP(18:1(9Z)/20:4(5Z,8Z,11Z,14Z)) => Phosphate + PG(18:1(9Z)/20:4(5Z,8Z,11Z,14Z)); catalyst: Phosphatidylglycerophosphatase and protein-tyrosine phosphatase 1 (PTPMT1)
8. PG(18:1(9Z)/20:4(5Z,8Z,11Z,14Z)) + CDP-DG(20:4(5Z,8Z,11Z,14Z)/20:4(8Z,11Z,14Z,17Z)) => Cytidine monophosphate + CL(18:1(9Z)/20:4(5Z,8Z,11Z,14Z)/20:4(5Z,8Z,11Z,14Z)/20:4(8Z,11Z,14Z,17Z)); catalyst: Probable cardiolipin synthase (CMP-forming) (CLS)

## Linked pathways
Glycolysis via Dihydroxyacetone phosphate

## Proteins
Phosphatidate cytidylyltransferase (CdsA-RA, B6IDT4); BcDNA.GH07066 (mino, Q9Y137); 1-acyl-sn-glycerol-3-phosphate acyltransferase (Agpat1, Q9VYJ4); Glycerol-3-phosphate dehydrogenase [NAD(+)], cytoplasmic (Gpdh, Q9VML0); CDP-diacylglycerol--glycerol-3-phosphate 3-phosphatidyltransferase (PL D, Q9VE36); Phosphatidylglycerophosphatase and protein-tyrosine phosphatase 1 (PTPMT1, Q9VCI6); Probable cardiolipin synthase (CMP-forming) (CLS, Q9VBN4)

## Metabolites
Arachidonyl-CoA; CDP-DG(18:1(9Z)/20:4(5Z,8Z,11Z,14Z)); CDP-DG(20:4(5Z,8Z,11Z,14Z)/20:4(8Z,11Z,14Z,17Z)); CL(18:1(9Z)/20:4(5Z,8Z,11Z,14Z)/20:4(5Z,8Z,11Z,14Z)/20:4(8Z,11Z,14Z,17Z)); Coenzyme A; Cytidine monophosphate; Cytidine triphosphate; Dihydroxyacetone phosphate; Glycerol 3-phosphate; Hydrogen Ion; LPA(18:1(9Z)/0:0); NAD; NADH; Oleoyl-CoA; PA(18:1(9Z)/20:4(5Z,8Z,11Z,14Z)); PG(18:1(9Z)/20:4(5Z,8Z,11Z,14Z)); PGP(18:1(9Z)/20:4(5Z,8Z,11Z,14Z)); Phosphate; Pyrophosphate; Water

## References
PMID 21676256, PMID 22409430, PMID 21985965, PMID 10731132, PMID 12537568, PMID 12537572